Cardiolipin Biosynthesis CL(i-12:0/13:0/23:0/i-24:0) (SMP0228046)

Organism: Homo sapiens
Category: Metabolite Pathway / Metabolic

Summary
Cardiolipin (CL) is an important component of the inner mitochondrial membrane where it constitutes about 20% of the total lipid composition. It is essential for the optimal function of numerous enzymes that are involved in mitochondrial energy metabolism (Wikipedia). Cardiolipin biosynthesis occurs mainly in the mitochondria, but there also exists an alternative synthesis route for CDP-diacylglycerol that takes place in the endoplasmic reticulum. This second route may supplement this pathway. All membrane-localized enzymes are coloured dark green in the image. First, dihydroxyacetone phosphate (or glycerone phosphate) from glycolysis is used by the cytosolic enzyme glycerol-3-phosphate dehydrogenase [NAD(+)] to synthesize sn-glycerol 3-phosphate. Second, the mitochondrial outer membrane enzyme glycerol-3-phosphate acyltransferase esterifies an acyl-group to the sn-1 position of sn-glycerol 3-phosphate to form 1-acyl-sn-glycerol 3-phosphate (lysophosphatidic acid or LPA). Third, the enzyme 1-acyl-sn-glycerol-3-phosphate acyltransferase converts LPA into phosphatidic acid (PA or 1,2-diacyl-sn-glycerol 3-phosphate) by esterifying an acyl-group to the sn-2 position of the glycerol backbone. PA is then transferred to the inner mitochondrial membrane to continue cardiolipin synthesis. Fourth, magnesium-dependent phosphatidate cytidylyltransferase catalyzes the conversion of PA into CDP-diacylglycerol. Fifth, CDP-diacylglycerol--glycerol-3-phosphate 3-phosphatidyltransferase synthesizes phosphatidylglycerophosphate (PGP). Sixth, phosphatidylglycerophosphatase and protein-tyrosine phosphatase dephosphorylates PGP to form phosphatidylglycerol (PG). Last, cardiolipin synthase catalyzes the synthesis of cardiolipin by transferring a phosphatidyl group from a second CDP-diacylglycerol to PG. It requires a divalent metal cation cofactor.

Reactions among these elements
1. Dihydroxyacetone phosphate + NADH => Glycerol 3-phosphate + NAD; enzyme: Glycerol-3-phosphate dehydrogenase [NAD(+)], cytoplasmic (GPD1)
2. Isododecanoyl-CoA + Glycerol 3-phosphate => Coenzyme A + LysoPA(i-12:0/0:0); enzyme: Glycerol-3-phosphate acyltransferase (GPAM)

Proteins
Glycerol-3-phosphate dehydrogenase [NAD(+)], cytoplasmic (GPD1, P21695); 1-Acyl-sn-glycerol-3-phosphate acyltransferase epsilon (AGPAT5, Q9NUQ2); Phosphatidate cytidylyltransferase 2 (CDS2, O95674); CDP-diacylglycerol--glycerol-3-phosphate 3-phosphatidyltransferase, mitochondrial (PGS1, Q32NB8); Phosphatidylglycerophosphatase and protein-tyrosine phosphatase 1 (PTPMT1, Q8WUK0); Cardiolipin synthase (CRLS1, Q9UJA2); Glycerol-3-phosphate acyltransferase

Genes in the diagram
GPAM

Metabolites
Coenzyme A; Cytidine monophosphate; Cytidine triphosphate; Dihydroxyacetone phosphate; Glycerol 3-phosphate; Hydrogen Ion; Isododecanoyl-CoA; LysoPA(i-12:0/0:0); NAD; NADH; PG(16:0/16:0); Phosphate; Pyrophosphate; Tridecanoyl-CoA; Water

References
PMID 16678169, PMID 21173190, PMID 22409430, PMID 16460752, PMID 24549054, PMID 7772607, PMID 14702039, PMID 17974005